L_lactis_NZ9000 (DriesClose/Validation-PaRMMoSaHN): type I lipoteichoic acid biosynthesis (S. aureus)
Organism: an organism or community that the file does not name
63 reactions and 4 genes.

reaction | equation | compartment | EC | gene rule | PMID
UTP:alpha-D-glucose-1-phosphate uridylyltransferase | UTP + Glucose-1-phosphate <-> PPi + UDP-glucose | cytosol | 2.7.7.64, 2.7.7.9 | KDHFCO_05835 | -
ATP:1,2-diacylglycerol 3-phosphotransferase | ATP + 1,2-Diacyl-sn-glycerol <-> ADP + 1,2-diacyl-sn-glycerol 3-phosphate | cytosol | 2.7.1.107 | KDHFCO_02315 | -
CTP:phosphatidate cytidyltransferase | CTP + 1,2-diacyl-sn-glycerol 3-phosphate <-> PPi + H+ + CDP-diacylglycerol | cytosol | 2.7.7.41 | KDHFCO_12530 | -
CDPdiacylglycerol:sn-glycerol-3-phosphate 3-phosphatidyltransferase | Glycerol-3-phosphate + CDP-diacylglycerol <-> CMP + Phosphatidylglycerophosphate | cytosol | 2.7.8.5 | KDHFCO_11555 | -
Phosphatidylglycerophosphate phosphohydrolase | H2O + Phosphatidylglycerophosphate -> Phosphate + H+ + Phosphatidylglycerol | cytosol | 3.1.3.27 | - | -
Phosphatidylglycerol phosphate phosphatase (Ecoli) | H2O + Phosphatidylglycerophosphate -> Phosphate + H+ + Phospatidylglycerol (Ecoli) | cytosol | 3.1.3.27 | - | -
diacylglycerol kinase (n-C12:0) | ATP + 1,2-Diacyl-sn-glycerol didodecanoyl -> ADP + 1,2-didodecanoyl-sn-glycerol 3-phosphate | cytosol | 2.7.1.107 | KDHFCO_02315 | -
CDP-diacylglycerol synthetase (n-C12:0) | CTP + 1,2-didodecanoyl-sn-glycerol 3-phosphate -> PPi + H+ + CDP-1,2-didodecanoylglycerol | cytosol | 2.7.7.41 | KDHFCO_12530 | -
Phosphatidylglycerol synthase (n-C12:0) | Glycerol-3-phosphate + CDP-1,2-didodecanoylglycerol -> CMP + Phosphatidylglycerophosphate didodecanoyl | cytosol | 2.7.8.5 | KDHFCO_11555 | -
phosphatidylglycerol phosphate phosphatase (n-C14:0) | H2O + Phosphatidylglycerophosphate didodecanoyl -> Phosphate + H+ + Phosphatidylglycerol didodecanoyl | cytosol | 3.1.3.27 | - | -
diacylglycerol kinase (n-C14:0) | ATP + 1,2-Diacyl-sn-glycerol ditetradecanoyl -> ADP + 1,2-ditetradecanoyl-sn-glycerol 3-phosphate | cytosol | 2.7.1.107 | KDHFCO_02315 | -
CDP-diacylglycerol synthetase (n-C14:0) | CTP + 1,2-ditetradecanoyl-sn-glycerol 3-phosphate -> PPi + H+ + CDP-1,2-ditetradecanoylglycerol | cytosol | 2.7.7.41 | KDHFCO_12530 | -
Phosphatidylglycerol synthase (n-C14:0) | Glycerol-3-phosphate + CDP-1,2-ditetradecanoylglycerol -> CMP + Phosphatidylglycerophosphate ditetradecanoyl | cytosol | 2.7.8.5 | KDHFCO_11555 | -
phosphatidylglycerol phosphate phosphatase (n-C14:0) | H2O + Phosphatidylglycerophosphate ditetradecanoyl -> Phosphate + H+ + Phosphatidylglycerol ditetradecanoyl | cytosol | 3.1.3.27 | - | -
diacylglycerol kinase (n-C14:1) | ATP + 1,2-Diacyl-sn-glycerol ditetradec-7-enoyl -> ADP + 1,2-ditetradec-7-enoyl-sn-glycerol 3-phosphate | cytosol | 2.7.1.107 | KDHFCO_02315 | -
CDP-diacylglycerol synthetase (n-C14:1) | CTP + 1,2-ditetradec-7-enoyl-sn-glycerol 3-phosphate -> PPi + H+ + CDP-1,2-ditetradec-7-enoylglycerol | cytosol | 2.7.7.41 | KDHFCO_12530 | -
Phosphatidylglycerol synthase (n-C14:1) | Glycerol-3-phosphate + CDP-1,2-ditetradec-7-enoylglycerol -> CMP + Phosphatidylglycerophosphate ditetradec-7-enoyl | cytosol | 2.7.8.5 | KDHFCO_11555 | -
phosphatidylglycerol phosphate phosphatase (n-C14:1) | H2O + Phosphatidylglycerophosphate ditetradec-7-enoyl -> Phosphate + H+ + Phosphatidylglycerol ditetradec-7-enoyl | cytosol | 3.1.3.27 | - | -
diacylglycerol kinase (n-C16:0) | ATP + 1,2-Diacyl-sn-glycerol dihexadecanoyl -> ADP + 1,2-dihexadecanoyl-sn-glycerol 3-phosphate | cytosol | 2.7.1.107 | KDHFCO_02315 | -
CDP-diacylglycerol synthetase (n-C16:0) | CTP + 1,2-dihexadecanoyl-sn-glycerol 3-phosphate -> PPi + H+ + CDP-1,2-dihexadecanoylglycerol | cytosol | 2.7.7.41 | KDHFCO_12530 | -
Phosphatidylglycerol synthase (n-C16:0) | Glycerol-3-phosphate + CDP-1,2-dihexadecanoylglycerol -> CMP + Phosphatidylglycerophosphate dihexadecanoyl | cytosol | 2.7.8.5 | KDHFCO_11555 | -
phosphatidylglycerol phosphate phosphatase (n-C16:0) | H2O + Phosphatidylglycerophosphate dihexadecanoyl -> Phosphate + H+ + Phosphatidylglycerol dihexadecanoyl | cytosol | 3.1.3.27 | - | -
diacylglycerol kinase (n-C16:1) | ATP + 1,2-Diacyl-sn-glycerol dihexadec-9-enoyl -> ADP + 1,2-dihexadec-9-enoyl-sn-glycerol 3-phosphate | cytosol | 2.7.1.107 | KDHFCO_02315 | -
CDP-diacylglycerol synthetase (n-C16:1) | CTP + 1,2-dihexadec-9-enoyl-sn-glycerol 3-phosphate -> PPi + H+ + CDP-1,2-dihexadec-9-enoylglycerol | cytosol | 2.7.7.41 | KDHFCO_12530 | -
Phosphatidylglycerol synthase (n-C16:1) | Glycerol-3-phosphate + CDP-1,2-dihexadec-9-enoylglycerol -> CMP + Phosphatidylglycerophosphate dihexadec-9-enoyl | cytosol | 2.7.8.5 | KDHFCO_11555 | -
phosphatidylglycerol phosphate phosphatase (n-C16:1) | H2O + Phosphatidylglycerophosphate dihexadec-9-enoyl -> Phosphate + H+ + Phosphatidylglycerol dihexadec-9-enoyl | cytosol | 3.1.3.27 | - | -
diacylglycerol kinase (n-C18:0) | ATP + 1,2-Diacyl-sn-glycerol dioctadecanoyl -> ADP + 1,2-dioctadecanoyl-sn-glycerol 3-phosphate | cytosol | 2.7.1.107 | KDHFCO_02315 | -
CDP-diacylglycerol synthetase (n-C18:0) | CTP + 1,2-dioctadecanoyl-sn-glycerol 3-phosphate -> PPi + H+ + CDP-1,2-dioctadecanoylglycerol | cytosol | 2.7.7.41 | KDHFCO_12530 | -
Phosphatidylglycerol synthase (n-C18:0) | Glycerol-3-phosphate + CDP-1,2-dioctadecanoylglycerol -> CMP + Phosphatidylglycerophosphate dioctadecanoyl | cytosol | 2.7.8.5 | KDHFCO_11555 | -
phosphatidylglycerol phosphate phosphatase (n-C18:0) | H2O + Phosphatidylglycerophosphate dioctadecanoyl -> Phosphate + H+ + Phosphatidylglycerol dioctadecanoyl | cytosol | 3.1.3.27 | - | -
diacylglycerol kinase (n-C18:1) | ATP + 1,2-Diacyl-sn-glycerol dioctadec-11-enoyl -> ADP + 1,2-dioctadec-11-enoyl-sn-glycerol 3-phosphate | cytosol | 2.7.1.107 | KDHFCO_02315 | -
CDP-diacylglycerol synthetase (n-C18:1) | CTP + 1,2-dioctadec-11-enoyl-sn-glycerol 3-phosphate -> PPi + H+ + CDP-1,2-dioctadec-11-enoylglycerol | cytosol | 2.7.7.41 | KDHFCO_12530 | -
Phosphatidylglycerol synthase (n-C18:1) | Glycerol-3-phosphate + CDP-1,2-dioctadec-11-enoylglycerol -> CMP + Phosphatidylglycerophosphate dioctadec-11-enoyl | cytosol | 2.7.8.5 | KDHFCO_11555 | -
phosphatidylglycerol phosphate phosphatase (n-C18:1) | H2O + Phosphatidylglycerophosphate dioctadec-11-enoyl -> Phosphate + H+ + Phosphatidylglycerol dioctadec-11-enoyl | cytosol | 3.1.3.27 | - | -
isoheptadecanoyl-Diacylglycerol kinase | ATP + 1,2-Diisoheptadecanoyl-sn-glycerol -> ADP + 1,2-diisoheptadecanoyl-sn-glycerol 3-phosphate | cytosol | 2.7.1.107 | KDHFCO_02315 | -
isoheptadecanoyl-phosphatidate cytidylyltransferase | CTP + 1,2-diisoheptadecanoyl-sn-glycerol 3-phosphate <-> PPi + H+ + CDP-1,2-diisoheptadecanoylglycerol | cytosol | 2.7.7.41 | KDHFCO_12530 | -
isoheptadecanoyl-CDPdiacylglycerol:sn-glycerol-3-phosphate 3-phosphatidyltransferase | Glycerol-3-phosphate + CDP-1,2-diisoheptadecanoylglycerol <-> CMP + Diisoheptadecanoylphosphatidylglycerophosphate | cytosol | 2.7.8.5 | KDHFCO_11555 | -
isoheptadecanoyl-Phosphatidylglycerophosphate phosphohydrolase | H2O + Diisoheptadecanoylphosphatidylglycerophosphate -> Phosphate + H+ + Diisoheptadecanoylphosphatidylglycerol | cytosol | 3.1.3.27 | - | -
anteisoheptadecanoyl-Diacylglycerol kinase | ATP + 1,2-Dianteisoheptadecanoyl-sn-glycerol -> ADP + 1,2-dianteisoheptadecanoyl-sn-glycerol 3-phosphate | cytosol | 2.7.1.107 | KDHFCO_02315 | -
anteisoheptadecanoyl-phosphatidate cytidylyltransferase | CTP + 1,2-dianteisoheptadecanoyl-sn-glycerol 3-phosphate <-> PPi + H+ + CDP-1,2-dianteisoheptadecanoylglycerol | cytosol | 2.7.7.41 | KDHFCO_12530 | -
anteisoheptadecanoyl-CDPdiacylglycerol:sn-glycerol-3-phosphate 3-phosphatidyltransferase | Glycerol-3-phosphate + CDP-1,2-dianteisoheptadecanoylglycerol <-> CMP + Dianteisoheptadecanoylphosphatidylglycerophosphate | cytosol | 2.7.8.5 | KDHFCO_11555 | -
anteisoheptadecanoyl-Phosphatidylglycerophosphate phosphohydrolase | H2O + Dianteisoheptadecanoylphosphatidylglycerophosphate -> Phosphate + H+ + Dianteisoheptadecanoylphosphatidylglycerol | cytosol | 3.1.3.27 | - | -
isotetradecanoyl-Diacylglycerol kinase | ATP + 1,2-Diisotetradecanoyl-sn-glycerol -> ADP + 1,2-diisotetradecanoyl-sn-glycerol 3-phosphate | cytosol | 2.7.1.107 | KDHFCO_02315 | -
isotetradecanoyl-phosphatidate cytidylyltransferase | CTP + 1,2-diisotetradecanoyl-sn-glycerol 3-phosphate <-> PPi + H+ + CDP-1,2-diisotetradecanoylglycerol | cytosol | 2.7.7.41 | KDHFCO_12530 | -
isotetradecanoyl-CDPdiacylglycerol:sn-glycerol-3-phosphate 3-phosphatidyltransferase | Glycerol-3-phosphate + CDP-1,2-diisotetradecanoylglycerol <-> CMP + Diisotetradecanoylphosphatidylglycerophosphate | cytosol | 2.7.8.5 | KDHFCO_11555 | -
isotetradecanoyl-Phosphatidylglycerophosphate phosphohydrolase | H2O + Diisotetradecanoylphosphatidylglycerophosphate -> Phosphate + H+ + Diisotetradecanoylphosphatidylglycerol | cytosol | 3.1.3.27 | - | -
isopentadecanoyl-Diacylglycerol kinase | ATP + 1,2-Diisopentadecanoyl-sn-glycerol -> ADP + 1,2-diisopentadecanoyl-sn-glycerol 3-phosphate | cytosol | 2.7.1.107 | KDHFCO_02315 | -
isopentadecanoyl-phosphatidate cytidylyltransferase | CTP + 1,2-diisopentadecanoyl-sn-glycerol 3-phosphate <-> PPi + H+ + CDP-1,2-diisopentadecanoylglycerol | cytosol | 2.7.7.41 | KDHFCO_12530 | -
isopentadecanoyl-CDPdiacylglycerol:sn-glycerol-3-phosphate 3-phosphatidyltransferase | Glycerol-3-phosphate + CDP-1,2-diisopentadecanoylglycerol <-> CMP + Diisopentadecanoylphosphatidylglycerophosphate | cytosol | 2.7.8.5 | KDHFCO_11555 | -
isopentadecanoyl-Phosphatidylglycerophosphate phosphohydrolase | H2O + Diisopentadecanoylphosphatidylglycerophosphate -> Phosphate + H+ + Diisopentadecanoylphosphatidylglycerol | cytosol | 3.1.3.27 | - | -
anteisopentadecanoyl-Diacylglycerol kinase | ATP + 1,2-Dianteisopentadecanoyl-sn-glycerol -> ADP + 1,2-dianteisopentadecanoyl-sn-glycerol 3-phosphate | cytosol | 2.7.1.107 | KDHFCO_02315 | -
anteisopentadecanoyl-phosphatidate cytidylyltransferase | CTP + 1,2-dianteisopentadecanoyl-sn-glycerol 3-phosphate <-> PPi + H+ + CDP-1,2-dianteisopentadecanoylglycerol | cytosol | 2.7.7.41 | KDHFCO_12530 | -
anteisopentadecanoyl-CDPdiacylglycerol:sn-glycerol-3-phosphate 3-phosphatidyltransferase | Glycerol-3-phosphate + CDP-1,2-dianteisopentadecanoylglycerol <-> CMP + Dianteisopentadecanoylphosphatidylglycerophosphate | cytosol | 2.7.8.5 | KDHFCO_11555 | -
anteisopentadecanoyl-Phosphatidylglycerophosphate phosphohydrolase | H2O + Dianteisopentadecanoylphosphatidylglycerophosphate -> Phosphate + H+ + Dianteisopentadecanoylphosphatidylglycerol | cytosol | 3.1.3.27 | - | -
isohexadecanoyl-Diacylglycerol kinase | ATP + 1,2-Diisohexadecanoyl-sn-glycerol -> ADP + 1,2-diisohexadecanoyl-sn-glycerol 3-phosphate | cytosol | 2.7.1.107 | KDHFCO_02315 | -
isohexadecanoyl-phosphatidate cytidylyltransferase | CTP + 1,2-diisohexadecanoyl-sn-glycerol 3-phosphate <-> PPi + H+ + CDP-1,2-diisohexadecanoylglycerol | cytosol | 2.7.7.41 | KDHFCO_12530 | -
isohexadecanoyl-CDPdiacylglycerol:sn-glycerol-3-phosphate 3-phosphatidyltransferase | Glycerol-3-phosphate + CDP-1,2-diisohexadecanoylglycerol <-> CMP + Diisohexadecanoylphosphatidylglycerophosphate | cytosol | 2.7.8.5 | KDHFCO_11555 | -
isohexadecanoyl-Phosphatidylglycerophosphate phosphohydrolase | H2O + Diisohexadecanoylphosphatidylglycerophosphate -> Phosphate + H+ + Diisohexadecanoylphosphatidylglycerol | cytosol | 3.1.3.27 | - | -
CDP-2-O-(3'-hydroxy)geranyl-3-O-geranyl-sn-glycerol synthase | CTP + 2-O-(3’-hydroxy)geranyl-3-O-geranyl-sn-glycerol -> PPi + CDP-2-O-(3’-hydroxy)geranyl-3-O-geranyl-sn-glycerol | cytosol | 2.7.7.41 | KDHFCO_12530 | -
PGP phosphatase | H2O + phosphatidylglycerolphosphate (1-oleoyl, 2-palmitoyl) -> Phosphate + (2S)-2,3-dihydroxypropyl (2R)-2-(hexadecanoyloxy)-3-[(9Z)-octadec-9-enoyloxy]propyl phosphate | cytosol | 3.1.3.27 | - | -
phosphatidylglycerol phosphatase | H2O + phosphatidylglycerolphosphate (1,2-di-stearoyl) -> Phosphate + phosphatidylglycerol (dioctadecanoyl, n-C18:0) | cytosol | 3.1.3.27 | - | -
phosphatidylglycerol phosphatase | H2O + 1,2-dipalmitoyl-phosphatidylglycerol-phosphate -> Phosphate + (2R)-2,3-bis(hexadecanoyloxy)propyl (2S)-2,3-dihydroxypropyl phosphate | cytosol | 3.1.3.27 | - | -
phosphatidylglycerol phosphatase | H2O + Phosphatidylglycerophosphate (dihexadec-9-enoyl, n-C16:1) -> Phosphate + phosphatidylglycerol (dihexadec-9-enoyl, n-C16:1) | cytosol | 3.1.3.27 | - | -

Genes: KDHFCO_05835, KDHFCO_12530, KDHFCO_11555, KDHFCO_02315